ecoli_k12_genome (kshitijtandon/fisabio-gapseq-workshop): BAI-PWY
Organism: an organism or community that the file does not name
7 reactions and 2 genes.

- H2O + Deoxycholoyl-CoA => 2 H+ + CoA + Deoxycholate in the cytosol. deoxycholoyl-CoA hydrolase (EC 2.8.3.25, 3.1.2.26), encoded by NP_416872.4.
- NAD + 3-dehydrocholoyl-CoA => H+ + NADH + 3-dehydro-delta4-choloyl-CoA in the cytosol. BAI3OXO-OXRED-RXN (EC 1.3.1.115), encoded by NP_417552.1.
- NAD + 3-dehydrochenodeoxycholoyl-CoA <=> H+ + NADH + 7alpha-hydroxy-3-oxochol-4-en-24-oyl-CoA in the cytosol. 3-oxocholoyl-CoA 4-desaturase (EC 1.3.1.115), encoded by NP_417552.1.
- H+ + Cholate + 12alpha-hydroxy-3-oxochol-4,6-dien-24-oyl-CoA => Choloyl-CoA + 12alpha-Hydroxy-3-oxochola-4,6-dienoate in the cytosol. bile acid CoA-transferase (EC 2.8.3.25, 3.1.2.26), encoded by NP_416872.4.
- H+ + NADH + 12alpha-Hydroxy-3-oxochola-4,6-dienoate => NAD + 12-alpha-hydroxy-3 oxochol-4-enoate in the cytosol. 3-dehydro-bile acid Δ4,6-reductase (EC 1.3.1.116), encoded by NP_417552.1.
- H+ + Chenodiol + 3-oxo-delta4,6-7-deoxy-chenodeoxycholoyl-CoA => Chenodeoxycholoyl-CoA + 3-oxochol-4,6-dienoate-c0 in the cytosol. bile acid CoA-transferase (EC 2.8.3.25, 3.1.2.26), encoded by NP_416872.4.
- H+ + NADH + 3-oxochol-4,6-dienoate-c0 => NAD + 3-oxochol-4-en-24-oate-c0 in the cytosol. 3-dehydro-bile acid Δ4,6-reductase (EC 1.3.1.116), encoded by NP_417552.1.